One subsystem of Model Exported from COBRA Toolbox (emilpaulitz/PCM), a genome-scale metabolic model of an organism or community that the file does not name: 5 reactions and 5 genes.

reaction | equation | compartment | EC | gene rule | PMID
D-glucose-6-phosphate:NADP+ 1-oxidoreductase | NADP+ + D-Glucose 6-phosphate + 0.00467833 prot_G00339 -> NADPH + 3 H+, proton + Glucono-delta-lactone-6-phosphate | chloroplast | 1.1.1.49 | ATShahdara_1G18130 | -
6-Phosphogluconolactonase | H2O, water + Glucono-delta-lactone-6-phosphate + 0.00244435 prot_G01257 -> H+, proton + 6-Phospho-D-gluconate | chloroplast | 3.1.1.31 | ATShahdara_5G31210 | -
D-glucose-6-phosphate:NADP+ 1-oxidoreductase | NADP+ + D-Glucose 6-phosphate + 0.00448135 prot_G00201 -> NADPH + 3 H+, proton + Glucono-delta-lactone-6-phosphate | chloroplast | 1.1.1.49 | ATShahdara_1G32530 | -
D-glucose-6-phosphate:NADP+ 1-oxidoreductase | NADP+ + D-Glucose 6-phosphate + 0.00447468 prot_G01247 -> NADPH + 3 H+, proton + Glucono-delta-lactone-6-phosphate | chloroplast | 1.1.1.49 | ATShahdara_5G20950 | -
D-glucose-6-phosphate:NADP+ 1-oxidoreductase | NADP+ + D-Glucose 6-phosphate + 0.00436579 prot_G01366 -> NADPH + 3 H+, proton + Glucono-delta-lactone-6-phosphate | chloroplast | 1.1.1.49 | ATShahdara_5G36050 | -

Genes: ATShahdara_5G31210, ATShahdara_1G18130, ATShahdara_1G32530, ATShahdara_5G20950, ATShahdara_5G36050

Subsystem: MetaCyc:pentose phosphate pathway (oxidative branch) I